One subsystem of Model Exported from COBRA Toolbox (emilpaulitz/PCM), a genome-scale metabolic model of an organism or community that the file does not name: 8 reactions and 1 gene.

reaction | equation | compartment | EC | gene rule | PMID
2-isopentenyl-diphosphate:AMP delta2-isopentenyltransferase | Adenosine 5-monophosphate + 2 H+, proton + Dimethylallyl_diphosphate + 0.447825 prot_standard -> Diphosphate, Pyrophosphate + N6-Prenyladenosine 5'-phosphate | chloroplast | 2.5.1.27 | - | -
isopentenyladenosine-5'-monophosphate,NADPH---hemoprotein reductase:oxygen oxidoreductase (trans-zeatin-riboside-monophosphate-forming) | O2, oxygen + H+, proton + [Reduced NADPH---hemoprotein reductase] + N6-Prenyladenosine 5'-phosphate + 0.447825 prot_standard -> H2O, water + [Oxidized NADPH---hemoprotein reductase] + trans-Zeatin riboside monophosphate | chloroplast | 1.14.13.- | - | -
isopentenyladenosine-5'-monophosphate,NADPH---hemoprotein reductase:oxygen oxidoreductase (trans-zeatin-riboside-monophosphate-forming) (reversible) | H2O, water + [Oxidized NADPH---hemoprotein reductase] + trans-Zeatin riboside monophosphate + 0.447825 prot_standard -> O2, oxygen + H+, proton + [Reduced NADPH---hemoprotein reductase] + N6-Prenyladenosine 5'-phosphate | chloroplast | 1.14.13.- | - | -
dimethylallyl-diphosphate:ATP dimethylallyltransferase | Adenosine 5-triphosphate + 4 H+, proton + Dimethylallyl_diphosphate + 3.48529 prot_G00004 -> Diphosphate, Pyrophosphate + N6-Prenyladenosine 5'-triphosphate | chloroplast | 2.5.1.112 | ATBay_0_1G33310 | -
dimethylallyl-diphosphate:ADP dimethylallyltransferase | Adenosine 5-diphosphate + 3 H+, proton + Dimethylallyl_diphosphate + 1.28291 prot_G00004 -> Diphosphate, Pyrophosphate + N6-Prenyladenosine 5'-diphosphate | chloroplast | 2.5.1.112 | ATBay_0_1G33310 | -
trans-Zeatin riboside monophosphate dephosphorylation (reversible) | Orthophosphate + 2 H+, proton + trans-Zeatin riboside + 0.447825 prot_standard -> H2O, water + trans-Zeatin riboside monophosphate | chloroplast | - | - | -
trans-Zeatin riboside monophosphate dephosphorylation | H2O, water + trans-Zeatin riboside monophosphate + 0.447825 prot_standard -> Orthophosphate + 2 H+, proton + trans-Zeatin riboside | chloroplast | - | - | -
trans-zeatin riboside transporter, precursor for zeatin/cytokininin production | trans-Zeatin riboside [chloroplast] -> trans-Zeatin riboside [cytosol] | several | - | - | -

Subsystem: cytokinin biosynthesis